OptFlux repository model iTH366: genome-scale metabolic model of an organism that the file does not name

The model has 1001 reactions, 1025 metabolites and 366 genes. Metabolites by compartment: cytosol 536, extraorganism 271, apicoplast 135, mitochondria 83.

Subsystems (reactions, genes):
- Lipids PhosphatidyletanolaminePhosphatidylserineMetabolism: 150, 33
- Lipids UtilizationPhospholipids: 130, 30
- Exchange: 110, 0
- Lipids FattyAcidSynthesis: 98, 33
- Lipids PhosphatidylcholineMetabolism: 91, 12
- Nucleotides PurineMetabolism: 77, 29
- Transport: 55, 7
- Transport AP: 50, 2
- Transport MT: 50, 12
- Nucleotides PyrimidineMetabolism: 35, 29
- Transport aa: 33, 6
- Carbohydrates Glycolysis: 25, 21
- AminoAcids MetPolyamineMetabolism: 23, 12
- Carbohydrates PyruvateMetabolism: 22, 25
- Lipids PhosphatidylethanolaminePhosphatidylserineMetabolism: 22, 0
- Lipids SphingomyelinCeramideMetabolism: 20, 20
- Transport base: 20, 5
- Lipids DolicholMetabolism: 17, 7
- Redox RedoxMetabolism: 15, 17
- Cofactors FolateBiosynthesis: 15, 11
- Cofactors PorphyrinMetabolism: 15, 9
- AminoAcids GluMetabolism: 14, 13
- Carbohydrates PentosePhosphateCycle: 14, 10
- Others MitochondrialTCACycle: 13, 18
- Lipids InositolPhosphateMetabolism: 13, 8
- Lipids IsoprenoidsMetabolism: 12, 10
- Transport lipid: 12, 0
- Transport cofactor: 11, 4
- AminoAcids LeuIleValMetabolism: 10, 11
- Others MitochondrialElectronFlow: 10, 15
- Cofactors UbiquinoneMetabolism: 10, 4
- Lipids: 10, 0
- Cofactors ShikimateBiosynthesis: 9, 4
- Cofactors VitB6Metabolism: 9, 3
- Lipids TerpenoidMetabolism: 9, 5
- AminoAcids ArgProMetabolism: 8, 8
- AminoAcids NitrogenMetabolism: 8, 7
- Carbohydrates MannoseFructoseMetabolism: 8, 6
- AminoAcids AsnAspMetabolism: 7, 8
- Carbohydrates AminosugarsMetabolism: 7, 8
- AminoAcids GlySerMetabolism: 7, 10
- AminoAcids PheTyrMetabolism: 7, 9
- Cofactors NicotinateNicotinamideMetabolism: 7, 5
- Cofactors ThiamineMetabolism: 7, 7
- Lipids GPIAnchorBiosynthesis: 7, 3
- Cofactors CoABiosynthesis: 6, 8
- Redox MitochondrialAntioxidantSystem: 6, 7
- Cofactors RiboflavinMetabolism: 5, 3
- AminoAcids SelenocysteineMetabolism: 4, 4
- AminoAcids LysMetabolism: 4, 4
- AminoAcids tRNA: 4, 4
- Reactions with no subsystem: 2, 0
- Ion: 1, 0
- Others BiosynthesisCytochrome: 1, 3
- Others PropionateMetabolism: 1, 1
- Transport cofactpr: 1, 0
- Hemoglobin digestion: 1, 0

Biomass reaction biomass: 0.000223 10 Formyltetrahydrofolate [cytosol] + 0.000223 2 Octaprenyl 6 hydroxyphenol [mitochondria] + 0.1364 L Alanine [cytosol] + 0.000223 S Adenosyl L methionine [cytosol] + 0.1349 L Arginine [cytosol] + 0.6245 L Asparagine [cytosol] + 0.2994 L Aspartate [cytosol] + 60.01 ATP_C10H12N5O13P3 [cytosol] + 0.000576 Coenzyme A [cytosol] + 0.0437 CTP_C9H12N3O14P3 [cytosol] + 0.0674 L Cysteine [cytosol] + 0.02721 dATP_C10H12N5O12P3 [cytosol] + 0.00655 dCTP_C9H12N3O13P3 [cytosol] + 0.00655 dGTP_C10H12N5O13P3 [cytosol] + 0.02721 dTTP_C10H13N2O14P3 [cytosol] + 0.000223 Flavin adenine dinucleotide oxidized [cytosol] + 0.007106 Fe2_Fe [cytosol] + 0.007106 Fe3_Fe [cytosol] + 0.1353 L Glutamine [cytosol] + 0.3505 L Glutamate [cytosol] + 0.1827 Glycine_C2H5NO2 [cytosol] + 0.06241 GTP_C10H12N5O14P3 [cytosol] + 54.462 H2O_H2O [cytosol] + 0.1063 L Histidine [cytosol] + 0.3566 L Isoleucine [cytosol] + 0.3405 L Leucine [cytosol] + 0.5124 L Lysine [cytosol] + 0.1019 L Methionine [cytosol] + 0.000223 5 10 Methylenetetrahydrofolate [cytosol] + 0.001831 Nicotinamide adenine dinucleotide [cytosol] + 0.000447 Nicotinamide adenine dinucleotide phosphate [cytosol] + 0.011843 Ammonium_H4N [cytosol] + 0.12342 phosphatidylethanolamine_C3740H7244N100O800P100 [cytosol] + 0.1481 Phosphatidylcholine_C4040H7844N100O800P100 [cytosol] + 0.0519 holesterol_C27H46O [extraorganism] + 0.1823 L Phenylalanine [cytosol] + 0.000223 Protoheme_C34H30FeN4O4 [mitochondria] + 0.1085 L Proline [cytosol] + 0.000223 Pyridoxal 5 phosphate [cytosol] + 0.000223 Riboflavin_C17H20N4O6 [cytosol] + 0.3055 L Serine [cytosol] + 0.003948 Sulfate_O4S [cytosol] + 0.000223 5 6 7 8 Tetrahydrofolate [cytosol] + 0.000223 Thiamine diphosphate [cytosol] + 0.2045 L Threonine [cytosol] + 0.02095 L Tryptophan [cytosol] + 0.1379 L Tyrosine [cytosol] + 0.2219 UTP_C9H11N2O15P3 [cytosol] + 0.203 L Valine [cytosol] + 0.0479 Putrescine_C4H14N2 [cytosol] + 0.00959 Spermidine_C7H22N3 [cytosol] => 59.81 ADP_C10H12N5O10P2 [cytosol] + 59.81 H_H [cytosol] + 59.806 Phosphate_HO4P [cytosol] + 0.7739 Diphosphate_HO7P2 [cytosol]